Cardiolipin Biosynthesis CL(i-13:0/i-20:0/a-13:0/i-24:0) (SMP0059537, PW060476)

Organism: Homo sapiens
Category: Disease

Description:
Cardiolipin (CL) is an important component of the inner mitochondrial membrane where it constitutes about 20% of the total lipid composition. It is essential for the optimal function of numerous enzymes that are involved in mitochondrial energy metabolism. (Wikipedia) Cardiolipin biosynthesis occurs mainly in the mitochondria, but there also exists an alternative synthesis route for CDP-diacylglycerol that takes place in the endoplasmic reticulum. This second route may supplement this pathway. All membrane-localized enzymes are coloured dark green in the image. First, dihydroxyacetone phosphate (or glycerone phosphate) from glycolysis is used by the cytosolic enzyme glycerol-3-phosphate dehydrogenase [NAD(+)] to synthesize sn-glycerol 3-phosphate. Second, the mitochondrial outer membrane enzyme glycerol-3-phosphate acyltransferase esterifies an acyl-group to the sn-1 position of sn-glycerol 3-phosphate to form 1-acyl-sn-glycerol 3-phosphate (lysophosphatidic acid or LPA). Third, the enzyme 1-acyl-sn-glycerol-3-phosphate acyltransferase converts LPA into phosphatidic acid (PA or 1,2-diacyl-sn-glycerol 3-phosphate) by esterifying an acyl-group to the sn-2 position of the glycerol backbone. PA is then transferred to the inner mitochondrial membrane to continue cardiolipin synthesis. Fourth, magnesium-dependent phosphatidate cytidylyltransferase catalyzes the conversion of PA into CDP-diacylglycerol. Fifth, CDP-diacylglycerol--glycerol-3-phosphate 3-phosphatidyltransferase synthesizes phosphatidylglycerophosphate (PGP). Sixth, phosphatidylglycerophosphatase and protein-tyrosine phosphatase dephosphorylates PGP to form phosphatidylglycerol (PG). Last, cardiolipin synthase catalyzes the synthesis of cardiolipin by transferring a phosphatidyl group from a second CDP-diacylglycerol to PG. It requires a divalent metal cation cofactor. Newly synthesized cardiolipins undergo remodeling, a process carried out by the enzyme tafazzin. A mutated tafazzin gene disrupts this post-synthetic remodeling and causes Barth syndrome (BTHS), an X-linked human disease (PMID: 16973164). BTHS patients seem to lack acyl specificity and consequently, many potential cardiolipin species can exist (PMID: 16226238).

Proteins:
Phosphatidate cytidylyltransferase 2 (CDS2, O95674); Cardiolipin synthase (CRLS1, Q9UJA2); CDP-diacylglycerol--glycerol-3-phosphate 3-phosphatidyltransferase, mitochondrial (PGS1, Q32NB8); Glycerol-3-phosphate acyltransferase 1, mitochondrial (GPAM, Q9HCL2); Glycerol-3-phosphate dehydrogenase [NAD(+)], cytoplasmic (GPD1, P21695); Phosphatidylglycerophosphatase and protein-tyrosine phosphatase 1 (PTPMT1, Q8WUK0); 1-acyl-sn-glycerol-3-phosphate acyltransferase epsilon (AGPAT5, Q9NUQ2)

Metabolites:
CDP-DG(a-13:0/i-24:0); CDP-DG(i-13:0/i-20:0); CL(i-13:0/i-20:0/a-13:0/i-24:0); Coenzyme A; Cytidine monophosphate; Cytidine triphosphate; Dihydroxyacetone phosphate; Glycerol 3-phosphate; Hydrogen Ion; Isoeicosanoyl-CoA; Isotridecanoyl-CoA; LPA(i-13:0/0:0); NAD; NADH; PA(i-13:0/i-20:0); PG(i-13:0/i-20:0); PGP(i-13:0/i-20:0); Phosphate; Pyrophosphate; Water

Steps:
1. NADH + Dihydroxyacetone phosphate + Hydrogen Ion => NAD + Glycerol 3-phosphate; catalysed by Glycerol-3-phosphate dehydrogenase [NAD(+)], cytoplasmic (GPD1)
2. Isotridecanoyl-CoA + Glycerol 3-phosphate => Coenzyme A + LPA(i-13:0/0:0); catalysed by Glycerol-3-phosphate acyltransferase 1, mitochondrial (GPAM)
3. LPA(i-13:0/0:0) + Isoeicosanoyl-CoA => Coenzyme A + PA(i-13:0/i-20:0); catalysed by 1-acyl-sn-glycerol-3-phosphate acyltransferase epsilon (AGPAT5)
4. Cytidine triphosphate + PA(i-13:0/i-20:0) => CDP-DG(i-13:0/i-20:0) + Pyrophosphate; catalysed by Phosphatidate cytidylyltransferase 2 (CDS2); EC 2.7.7.41
5. CDP-DG(i-13:0/i-20:0) + Glycerol 3-phosphate => Cytidine monophosphate + PGP(i-13:0/i-20:0); catalysed by CDP-diacylglycerol--glycerol-3-phosphate 3-phosphatidyltransferase, mitochondrial (PGS1); EC 2.7.8.5
6. Water + PGP(i-13:0/i-20:0) => PG(i-13:0/i-20:0) + Phosphate; catalysed by Phosphatidylglycerophosphatase and protein-tyrosine phosphatase 1 (PTPMT1)
7. PG(i-13:0/i-20:0) + CDP-DG(a-13:0/i-24:0) => Cytidine monophosphate + CL(i-13:0/i-20:0/a-13:0/i-24:0); catalysed by Cardiolipin synthase (CRLS1)

Linked pathways:
Glycolysis via Dihydroxyacetone phosphate

References:
PMID 16678169, PMID 21173190, PMID 22409430, PMID 18238778, PMID 16460752, PMID 24549054, PMID 7772607, PMID 14702039, PMID 17974005